Vitamin B2 metabolism in Streptococcus agalactiae CCUG 91
Subsystem of AGORA2 Streptococcus agalactiae CCUG 91, a genome-scale metabolic model of Streptococcus agalactiae CCUG 91, version 2.01. It holds 13 reactions and 15 genes.

1. 3,4-Dihydroxy-2-butanone-4-phosphate synthase, EC 4.1.99.12
   D-ribulose 5-phosphate(2-) -> 3,4-dihydroxy-2-butanone 4-phosphate + Formate + proton  (cytosol)
   Genes: 1105252.3.454_6.peg

2. riboflavin synthase, EC 2.5.1.9
   4-(1-D-Ribitylamino)-5-aminouracil + 3,4-dihydroxy-2-butanone 4-phosphate -> 6,7-Dimethyl-8-(1-D-ribityl)lumazine + 2 Water + hydrogenphosphate  (cytosol)
   Genes: 1105252.3.455_8.peg

3. riboflavin synthase, EC 2.5.1.9
   2 6,7-Dimethyl-8-(1-D-ribityl)lumazine -> 4-(1-D-Ribitylamino)-5-aminouracil + Riboflavin  (cytosol)
   Genes: 1105252.3.453_10.peg

4. Riboflavin Kinase, EC 2.7.1.26
   ATP + Riboflavin -> ADP + FMN + proton  (cytosol)
   Genes: 1105252.3.1452_19_17.peg

5. FMN Adenylyltransferase, EC 2.7.7.2
   ATP + FMN + proton -> Flavin adenine dinucleotide oxidized + Diphosphate  (cytosol)
   Genes: 1105252.3.1452_19_17.peg

6. FMN reductase, EC 1.5.1.29
   FMN + proton + Nicotinamide adenine dinucleotide - reduced -> Reduced FMN + Nicotinamide adenine dinucleotide  (cytosol)
   Genes: QOR44_RS05405 [WP_000766628.1] or WP_000673645.1

7. diaminohydroxyphosphoribosylaminopryrimidine deaminase (25drapp), EC 3.5.4.26
   2,5-Diamino-6-(ribosylamino)-4-(3H)-pyrimidinone 5-phosphate + Water + proton -> 5-Amino-6-(5-phosphoribosylamino)uracil + Ammonium  (cytosol)
   Genes: 1105252.3.452_2_5.peg

8. 5-amino-6-(5-phosphoribosylamino)uracil reductase, EC 1.1.1.193
   5-Amino-6-(5-phosphoribosylamino)uracil + proton + Nicotinamide adenine dinucleotide phosphate - reduced -> 5-Amino-6-(5-phosphoribitylamino)uracil + Nicotinamide adenine dinucleotide phosphate  (cytosol)
   Genes: 1105252.3.452_2_5.peg

9. pyrimidine phosphatase, EC 3.1.3.-
   5-Amino-6-(5-phosphoribitylamino)uracil + Water -> 4-(1-D-Ribitylamino)-5-aminouracil + hydrogenphosphate  (cytosol)

10. GTP cyclohydrolase II, EC 3.5.4.25
   GTP + 3 Water -> 2,5-Diamino-6-hydroxy-4-(5-phosphoribosylamino)-pyrimidine + Formate + 2 proton + Diphosphate  (cytosol)
   Genes: 1105252.3.454_6.peg

11. diaminohydroxyphosphoribosylaminopyrimidine deaminase, EC 3.5.4.26
   2,5-Diamino-6-hydroxy-4-(5-phosphoribosylamino)-pyrimidine + Water + proton -> 5-Amino-6-(5-phosphoribosylamino)uracil + Ammonium  (cytosol)
   Genes: SAG0049_RS119680 and SAG0049_RS119680

12. GTP diphosphokinase, EC 2.7.6.5
   ATP + GTP -> AMP + Guanosine 3-diphosphate 5-triphosphate + proton  (cytosol)
   Genes: SAG0049_RS117165 or (WP_000449644.1 or SAG0049_RS118045 or WP_000061344.1 or SAG0049_RS115300 or QOR44_RS09180 [WP_000237872.1])

13. 5-Nucleotidase (dTMP), EC 3.1.3.35, 3.1.3.5, 3.1.3.89
   Water + NMN -> hydrogenphosphate + N-Ribosylnicotinamide  (cytosol)
   Genes: SAG0049_RS118025